AGORA2 Lactobacillus iners LactinV 11V1 d: Pyrimidine catabolism
Organism: Lactobacillus iners LactinV 11V1 d
7 reactions and 7 genes.
Reactions are grouped by the subsystem they have in other AGORA2 strains.

- cytosine + Water + proton -> Ammonium + uracil in the cytoplasm. Cytosine Deaminase (EC 3.5.4.1), encoded by HMPREF9214_RS04075 or WP_006730667.1.
- Cytidine + Water + proton -> Ammonium + Uridine in the cytoplasm. Cytidine Deaminase (EC 3.5.4.5), encoded by WP_006731028.1.
- dCMP + Water + proton -> dUMP + Ammonium in the cytoplasm. dCMP deaminase irreversible, encoded by HMPREF9214_RS02970.
- dCTP + 2 Water -> dUMP + Ammonium + Diphosphate in the cytoplasm. dCTP aminohydrolase (dUMP-forming), encoded by WP_006731028.1.
- Deoxycytidine + Water + proton -> Deoxyuridine + Ammonium in the cytoplasm. Deoxycytidine Deaminase (EC 3.5.4.5), encoded by WP_006731028.1.
- dUTP + Water -> dUMP + proton + Diphosphate in the cytoplasm. DUTP Diphosphatase (EC 3.6.1.-, 3.6.1.23, 3.6.1.9), encoded by HMPREF9214_RS03565 or WP_006729551.1 or HMPREF9214_RS00095.
- 5-Methylcytosine + Water + proton -> Ammonium + Thymine in the cytoplasm. 5-Methylcytosine aminohydrolase (EC 3.5.4.1), encoded by WP_006730667.1 or HMPREF9214_RS04075.

Genes: HMPREF9214_RS04075, WP_006730667.1, WP_006731028.1, HMPREF9214_RS02970, HMPREF9214_RS03565, WP_006729551.1, HMPREF9214_RS00095